Phosphatidylcholine Biosynthesis PC(18:1(11Z)/22:1(13Z)) (SMP0014411, PW015282)

Organism: Homo sapiens
Category: Metabolite Pathway / Metabolic

Description
Phosphatidylcholines (PC) are a class of phospholipids that incorporate a phosphocholine headgroup into a diacylglycerol backbone. They are the most abundant phospholipid in eukaryotic cell membranes and has both structural and signalling roles. In eukaryotes, there exist two phosphatidylcholine biosynthesis pathways: the Kennedy pathway and the methylation pathway. The Kennedy pathway begins with the direct phosphorylation of free choline into phosphocholine followed by conversion into CDP-choline and subsequently phosphatidylcholine. It is the major synthesis route in animals. The methylation pathway involves the 3 successive methylations of phosphatidylethanolamine to form phosphatidylcholine. The first reaction of the Kennedy pathway involves the cytosol-localized enzyme choline/ethanolamine kinase catalyzing the conversion of choline into phosphocholine. Second, choline-phosphate cytidylyltransferase, localized to the endoplasmic reticulum membrane, catalyzes the conversion of phosphocholine to CDP-choline. Last, choline/ethanolaminephosphotransferase catalyzes phosphatidylcholine biosynthesis from CDP-choline. It requires either magnesium or manganese ions as cofactors. A parallel Kennedy pathway forms phosphatidylethanolamine from ethanolamine - the only difference being a different enzyme, ethanolamine-phosphate cytidylyltransferase, catalyzing the second step. Phosphatidylethanolamine is also synthesized from phosphatidylserine in the mitochondrial membrane by phosphatidylserine decarboxylase. Phosphatidylethanolamine funnels into the methylation pathway in which phosphatidylethanolamine N-methyltransferase (PEMT) then catalyzes three sequential N-methylation steps to convert phosphatidylethanolamine to phosphatidylcholine. PEMT uses S-adenosyl-L-methionine as a methyl donor.

Steps
1. PS(18:1(11Z)/22:1(13Z)) => PE(18:1(11Z)/22:1(13Z)) + Carbon dioxide; catalyst: Phosphatidylserine decarboxylase proenzyme (PISD)
2. PE(18:1(11Z)/22:1(13Z)) + S-Adenosylmethionine => S-Adenosylhomocysteine + PE-NMe(18:1(11Z)/22:1(13Z)); catalyst: Phosphatidylethanolamine N-methyltransferase (PEMT)
3. PE-NMe(18:1(11Z)/22:1(13Z)) + S-Adenosylmethionine => S-Adenosylhomocysteine + PE-NMe2(18:1(11Z)/22:1(13Z)); catalyst: Phosphatidylethanolamine N-methyltransferase (PEMT); EC 2.1.1.71
4. PE-NMe2(18:1(11Z)/22:1(13Z)) + S-Adenosylmethionine => S-Adenosylhomocysteine + PC(18:1(11Z)/22:1(13Z)); catalyst: Phosphatidylethanolamine N-methyltransferase (PEMT); EC 2.1.1.71
5. Ethanolamine + Adenosine triphosphate => Adenosine diphosphate + Hydrogen Ion + O-Phosphoethanolamine; catalyst: Choline kinase alpha (CHKA); EC 2.7.1.82
6. Cytidine triphosphate + O-Phosphoethanolamine => CDP-Ethanolamine + Pyrophosphate; catalyst: Ethanolamine-phosphate cytidylyltransferase (PCYT2); EC 2.7.7.14
7. CDP-Ethanolamine + DG(18:1(11Z)/22:1(13Z)/0:0) => Cytidine monophosphate + PE(18:1(11Z)/22:1(13Z)); catalyst: Choline/ethanolaminephosphotransferase 1 (CEPT1)
8. Choline + Adenosine triphosphate => Adenosine diphosphate + Phosphorylcholine; catalyst: Choline kinase alpha (CHKA)
9. Cytidine triphosphate + Phosphorylcholine => CDP-Choline + Pyrophosphate; catalyst: Choline-phosphate cytidylyltransferase A (PCYT1A); EC 2.7.7.15
10. DG(18:1(11Z)/22:1(13Z)/0:0) + CDP-Choline => Cytidine monophosphate + Hydrogen Ion + PC(18:1(11Z)/22:1(13Z)); catalyst: Choline/ethanolaminephosphotransferase 1 (CEPT1)

Proteins
Phosphatidylethanolamine N-methyltransferase (PEMT, Q9UBM1); Phosphatidylserine decarboxylase proenzyme (PISD, Q9UG56); Ethanolamine-phosphate cytidylyltransferase (PCYT2, Q99447); Choline/ethanolaminephosphotransferase 1 (CEPT1, Q9Y6K0); Choline kinase alpha (CHKA, P35790); Choline-phosphate cytidylyltransferase A (PCYT1A, P49585)

Metabolites
Adenosine diphosphate; Adenosine triphosphate; CDP-Choline; CDP-Ethanolamine; Carbon dioxide; Choline; Cytidine monophosphate; Cytidine triphosphate; DG(18:1(11Z)/22:1(13Z)/0:0); Ethanolamine; Hydrogen Ion; O-Phosphoethanolamine; PC(18:1(11Z)/22:1(13Z)); PE(18:1(11Z)/22:1(13Z)); PE-NMe(18:1(11Z)/22:1(13Z)); PE-NMe2(18:1(11Z)/22:1(13Z)); PS(18:1(11Z)/22:1(13Z)); Phosphorylcholine; Pyrophosphate; S-Adenosylhomocysteine; S-Adenosylmethionine

References
PMID 19915674, PMID 22791820, PMID 10893425, PMID 24387990, PMID 24387991, PMID 7918629, PMID 9083101, PMID 14702039